One subsystem of Lactobacillus ingluviei DSM 15946 (Tjmoutinho/Lactobacillus), a genome-scale metabolic model of Limosilactobacillus ingluviei DSM 15946: 3 reactions and 2 genes.
The model file names no subsystems; reactions are grouped by the subsystem or pathway that their identifiers have in BiGG, VMH, KEGG or MetaCyc, so a group may be only a fragment of its pathway.

1. rxn03366, EC 1.2.1.-
   H2O + NADP + 5-(2'-Formylethyl)-4,6-dihydroxypicolinate ⇌ NADPH + 2 H+ + 5-(2'-Carboxyethyl)-4,6-dihydroxypicolinate  (cytosol)
   Genes: 1423760_._3_._peg_._2002

2. rxn03365, EC 1.2.1.-
   H2O + NAD + 5-(2'-Formylethyl)-4,6-dihydroxypicolinate ⇌ NADH + 2 H+ + 5-(2'-Carboxyethyl)-4,6-dihydroxypicolinate  (cytosol)
   Genes: 1423760_._3_._peg_._2002

3. Indole-3-acetamide amidohydrolase, EC 3.5.1.4
   H2O + Indole-3-acetamide → NH3 + Indoleacetate  (cytosol)
   Genes: 1423760_._3_._peg_._1842

Genes: 1423760_._3_._peg_._2002, 1423760_._3_._peg_._1842

Subsystem: Tryptophan metabolism